One subsystem of Lactobacillus paracollinoides strain TMW 1.1995 (Tjmoutinho/Lactobacillus), a genome-scale metabolic model of Secundilactobacillus paracollinoides: 6 reactions and 5 genes.
The model file names no subsystems; reactions are grouped by the subsystem or pathway that their identifiers have in BiGG, VMH, KEGG or MetaCyc, so a group may be only a fragment of its pathway.

1. (S)-malate hydro-lyase (fumarate-forming), EC 4.2.1.2
   L-Malate <=> H2O + Fumarate  (cytosol)
   Genes: 240427_._21_._peg_._629

2. Isocitrate:NADP+ oxidoreductase (decarboxylating), EC 1.1.1.42
   NADP + Isocitrate <=> NADPH + H+ + Oxalosuccinate  (cytosol)
   Genes: 240427_._21_._peg_._564

3. oxalosuccinate carboxy-lyase (2-oxoglutarate-forming), EC 1.1.1.42, 4.1.1.-
   H+ + Oxalosuccinate => CO2 + 2-Oxoglutarate  (cytosol)
   Genes: 240427_._21_._peg_._564

4. isocitrate hydro-lyase (cis-aconitate-forming), EC 4.2.1.3
   Isocitrate <=> H2O + cis-Aconitate  (cytosol)
   Genes: 240427_._21_._peg_._562

5. citrate hydro-lyase (cis-aconitate-forming), EC 4.2.1.3, 4.2.1.4
   Citrate <=> H2O + cis-Aconitate  (cytosol)
   Genes: 240427_._21_._peg_._562

6. acetyl-CoA:oxaloacetate C-acetyltransferase (thioester-hydrolysing), EC 2.3.3.1, 2.3.3.16, 2.3.3.3
   H2O + Acetyl-CoA + Oxaloacetate => CoA + H+ + Citrate  (cytosol)
   Genes: 240427_._21_._peg_._563 or 240427_._21_._peg_._1539

Subsystem: Citrate cycle (TCA cycle)